A KEGG organism pathway
Organism: Polaribacter sp. BM10 (Prokaryotes > Bacteria > Bacteroidota > Polaribacter)
Derived from the reference map by orthology, which does not show that the pathway is active here.

Reaction sequence 1:
Step 1: L-Aspartate => 4-Phospho-L-aspartate. ATP + L-Aspartate <=> ADP + 4-Phospho-L-aspartate (R00480, EC 2.7.2.4). Catalysed by aspartate kinase: BXQ17_12560; bifunctional aspartokinase / homoserine dehydrogenase 1: BXQ17_08710, BXQ17_13030.
Step 2: 4-Phospho-L-aspartate => L-Aspartate 4-semialdehyde. L-Aspartate 4-semialdehyde + Orthophosphate + NADP+ <=> 4-Phospho-L-aspartate + NADPH + H+ (R02291, EC 1.2.1.11). Catalysed by aspartate-semialdehyde dehydrogenase: BXQ17_09370.
Step 3: L-Aspartate 4-semialdehyde <=> L-Homoserine. L-Homoserine + NAD+ <=> L-Aspartate 4-semialdehyde + NADH + H+ (R01773, EC 1.1.1.3). Catalysed by bifunctional aspartokinase / homoserine dehydrogenase 1: BXQ17_08710, BXQ17_13030. Alternatively: L-Homoserine + NADP+ <=> L-Aspartate 4-semialdehyde + NADPH + H+ (R01775, EC 1.1.1.3). Catalysed by bifunctional aspartokinase / homoserine dehydrogenase 1: BXQ17_08710, BXQ17_13030.
Step 4: L-Homoserine => O-Phospho-L-homoserine. ATP + L-Homoserine <=> ADP + O-Phospho-L-homoserine (R01771, EC 2.7.1.39). Catalysed by homoserine kinase: BXQ17_08715.
Step 5: O-Phospho-L-homoserine => L-Threonine. O-Phospho-L-homoserine + H2O <=> L-Threonine + Orthophosphate (R01466, EC 4.2.3.1). Catalysed by threonine synthase: BXQ17_08720.

Reaction sequence 2:
Step 1: Glycine + Lipoylprotein <=> [Protein]-S8-aminomethyldihydrolipoyllysine + CO2 (R03425, EC 1.4.4.2). Catalysed by glycine cleavage system P protein (glycine dehydrogenase): BXQ17_06250.
Step 2: [Protein]-S8-aminomethyldihydrolipoyllysine + Tetrahydrofolate <=> Dihydrolipoylprotein + 5,10-Methylenetetrahydrofolate + Ammonia (R04125, EC 2.1.2.10). Catalysed by glycine cleavage system T protein (aminomethyltransferase): BXQ17_02125.
Step 3: Dihydrolipoylprotein => Lipoylprotein. Dihydrolipoylprotein + NAD+ <=> Lipoylprotein + NADH + H+ (R03815, EC 1.8.1.4). Catalysed by dihydrolipoyl dehydrogenase: BXQ17_01575, BXQ17_13180.
Step 4: From the substrate of step 2: Glycine + Tetrahydrofolate => Ammonia + 5,10-Methylenetetrahydrofolate. Glycine + Tetrahydrofolate + NAD+ <=> 5,10-Methylenetetrahydrofolate + Ammonia + CO2 + NADH + H+ (R01221, EC 1.4.1.27). Catalysed by glycine cleavage system P protein (glycine dehydrogenase): BXQ17_06250; dihydrolipoyl dehydrogenase: BXQ17_01575, BXQ17_13180; glycine cleavage system T protein (aminomethyltransferase): BXQ17_02125; glycine cleavage system H protein: BXQ17_11515.

Reaction sequence 3 (genes listed for only part of it):
Step 1: 3-Phospho-D-glycerate <=> 3-Phosphonooxypyruvate. 3-Phospho-D-glycerate + NAD+ <=> 3-Phosphonooxypyruvate + NADH + H+ (R01513, EC 1.1.1.95). Catalysed by D-3-phosphoglycerate dehydrogenase / 2-oxoglutarate reductase: BXQ17_06240, BXQ17_02070, BXQ17_10735.
Step 2: 3-Phosphonooxypyruvate <=> O-Phospho-L-serine. O-Phospho-L-serine + 2-Oxoglutarate <=> 3-Phosphonooxypyruvate + L-Glutamate (R04173, EC 2.6.1.52). Catalysed by phosphoserine aminotransferase: BXQ17_02075.
Step 3: O-Phospho-L-serine => L-Serine. Reaction R00582. No gene is listed for this step.

Further reactions:
* Glycine <=> L-Serine. 5,10-Methylenetetrahydrofolate + Glycine + H2O <=> Tetrahydrofolate + L-Serine (R00945, EC 2.1.2.1). Catalysed by glycine hydroxymethyltransferase: glyA (BXQ17_02965).
* L-Serine => Pyruvate. L-Serine <=> Pyruvate + Ammonia (R00220, EC 4.3.1.17, 4.3.1.19). Catalysed by L-serine dehydratase: BXQ17_06100; threonine dehydratase: BXQ17_08670.
* L-Serine + L-Homocysteine => L-Cystathionine. L-Serine + L-Homocysteine <=> L-Cystathionine + H2O (R01290, EC 4.2.1.22). Catalysed by cystathionine beta-synthase: BXQ17_01630, BXQ17_02805.
* L-Threonine <=> Glycine. L-Threonine <=> Glycine + Acetaldehyde (R00751, EC 4.1.2.48). Catalysed by threonine aldolase: BXQ17_04830.
* Glycine <=> L-2-Amino-3-oxobutanoic acid. Acetyl-CoA + Glycine <=> CoA + L-2-Amino-3-oxobutanoic acid (R00371, EC 2.3.1.29). Catalysed by glycine C-acetyltransferase: BXQ17_08960, BXQ17_02810.
* Glycine <=> L-Allothreonine. L-Allothreonine <=> Glycine + Acetaldehyde (R06171, EC 4.1.2.48). Catalysed by threonine aldolase: BXQ17_04830.
* L-Threonine => 2-Oxobutanoate. L-Threonine <=> 2-Oxobutanoate + Ammonia (R00996, EC 4.3.1.19). Catalysed by threonine dehydratase: BXQ17_08670.
* L-Serine => L-Cysteine. L-Serine + Hydrogen sulfide <=> L-Cysteine + H2O (R00891, EC 4.2.1.22). Catalysed by cystathionine beta-synthase: BXQ17_01630, BXQ17_02805.
* L-Serine => Phosphatidylserine. CDP-diacylglycerol + L-Serine <=> CMP + Phosphatidylserine (R01800, EC 2.7.8.8). Catalysed by CDP-diacylglycerol---serine O-phosphatidyltransferase: BXQ17_03790.
* L-Serine => L-Tryptophan. L-Serine + Indoleglycerol phosphate <=> L-Tryptophan + D-Glyceraldehyde 3-phosphate + H2O (R02722, EC 4.2.1.20). Catalysed by tryptophan synthase alpha chain: BXQ17_06745; tryptophan synthase beta chain: BXQ17_06755.
* 2-Phospho-D-glycerate <=> 3-Phospho-D-glycerate (R01518, EC 5.4.2.12). Catalysed by 2,3-bisphosphoglycerate-independent phosphoglycerate mutase: BXQ17_08310.

This pathway is Glycine, serine and threonine metabolism - Polaribacter sp. BM10.
KEGG pathway pola00260
Class: Metabolism > Amino acid metabolism

Serine is derived from 3-phospho-D-glycerate, an intermediate of glycolysis, and glycine is derived from serine. Threonine is an essential amino acid, which animals cannot synthesize. In bacteria and plants, threonine is derived from aspartate.

Modules complete in this genome:
* Threonine biosynthesis, aspartate => homoserine => threonine (M00018)
* Glycine cleavage system (M00621)
